Pathway: Pantothenate and CoA biosynthesis - Sulfolobus sp. S-194
KEGG pathway sull00770
Organism: Sulfolobus sp. S-194 (Prokaryotes > Archaea > Thermoproteota > Sulfolobus)
Projected from a reference pathway through KEGG orthologs, so not all of it need apply to this organism.
Only part of this genome's gene assignments is listed here.
Class: Metabolism > Metabolism of cofactors and vitamins

## Reactions
3-Methyl-2-oxobutanoic acid => 2-Dehydropantoate. 5,10-Methylenetetrahydrofolate + 3-Methyl-2-oxobutanoic acid + H2O <=> Tetrahydrofolate + 2-Dehydropantoate (R01226, EC 2.1.2.11). Catalysed by 3-methyl-2-oxobutanoate hydroxymethyltransferase: panB (EWF20_04020).
D-4'-Phosphopantothenate => (R)-4'-Phosphopantothenoyl-L-cysteine. CTP + D-4'-Phosphopantothenate + L-Cysteine <=> CMP + Diphosphate + (R)-4'-Phosphopantothenoyl-L-cysteine (R04231, EC 6.3.2.5). Catalysed by phosphopantothenoylcysteine decarboxylase / phosphopantothenate---cysteine ligase: coaBC (EWF20_02250).
(R)-4'-Phosphopantothenoyl-L-cysteine => Pantetheine 4'-phosphate. (R)-4'-Phosphopantothenoyl-L-cysteine <=> Pantetheine 4'-phosphate + CO2 (R03269, EC 4.1.1.36). Catalysed by phosphopantothenoylcysteine decarboxylase / phosphopantothenate---cysteine ligase: coaBC.
Pyruvate => (S)-2-Acetolactate. (S)-2-Acetolactate + CO2 <=> 2 Pyruvate (R00226, EC 2.2.1.6). Catalysed by acetolactate synthase I/II/III large subunit: EWF20_09310.
(S)-2-Acetolactate => (R)-2,3-Dihydroxy-3-methylbutanoate. (R)-2,3-Dihydroxy-3-methylbutanoate + NADP+ <=> (S)-2-Acetolactate + NADPH + H+ (R04439, EC 1.1.1.86). Catalysed by ketol-acid reductoisomerase: ilvC (EWF20_09300).
(R)-2,3-Dihydroxy-3-methylbutanoate => 3-Methyl-2-oxobutanoic acid. (R)-2,3-Dihydroxy-3-methylbutanoate <=> 3-Methyl-2-oxobutanoic acid + H2O (R04441, EC 4.2.1.9). Catalysed by dihydroxy-acid dehydratase: ilvD (EWF20_13040).
